# Fatty acid metabolism - Flavobacterium faecale
KEGG pathway ffa01212
Organism: Flavobacterium faecale (Prokaryotes > Bacteria > Bacteroidota > Flavobacterium)
Projected from a reference pathway through KEGG orthologs, so not all of it need apply to this organism.
Class: Pathway map

Fatty acid biosynthesis, elongation (module M00083, complete in this genome):
(1) Acetyl-[acyl-carrier protein] + Malonyl-[acyl-carrier protein] => Acetoacetyl-[acp]. Acetyl-[acyl-carrier protein] + Malonyl-[acyl-carrier protein] <=> Acetoacetyl-[acp] + CO2 + Acyl-carrier protein (R04355, EC 2.3.1.179). Catalysed by 3-oxoacyl-[acyl-carrier-protein] synthase II: FFWV33_05465.
(2) Acetoacetyl-[acp] => (3R)-3-Hydroxybutanoyl-[acyl-carrier protein]. (3R)-3-Hydroxybutanoyl-[acyl-carrier protein] + NADP+ <=> Acetoacetyl-[acp] + NADPH + H+ (R04533, EC 1.1.1.100). Catalysed by 3-oxoacyl-[acyl-carrier protein] reductase: FFWV33_00985, FFWV33_03965, FFWV33_13785, FFWV33_18870.
(3) (3R)-3-Hydroxybutanoyl-[acyl-carrier protein] => But-2-enoyl-[acyl-carrier protein]. (3R)-3-Hydroxybutanoyl-[acyl-carrier protein] <=> But-2-enoyl-[acyl-carrier protein] + H2O (R04428, EC 4.2.1.59). Catalysed by 3-hydroxyacyl-[acyl-carrier-protein] dehydratase: FFWV33_09340; UDP-3-O-[3-hydroxymyristoyl] N-acetylglucosamine deacetylase / 3-hydroxyacyl-[acyl-carrier-protein] dehydratase: FFWV33_13745.
(4) But-2-enoyl-[acyl-carrier protein] => Butyryl-[acp]. Butyryl-[acp] + NAD+ <=> But-2-enoyl-[acyl-carrier protein] + NADH + H+ (R04429, EC 1.3.1.9). Catalysed by enoyl-[acyl-carrier protein] reductase I: FFWV33_12670; enoyl-[acyl-carrier protein] reductase / trans-2-enoyl-CoA reductase (NAD+): FFWV33_13350; enoyl-[acyl-carrier protein] reductase II: FFWV33_18800. Alternatively: Butyryl-[acp] + NADP+ <=> But-2-enoyl-[acyl-carrier protein] + NADPH + H+ (R04430, EC 1.3.1.10). Catalysed by enoyl-[acyl-carrier protein] reductase I: FFWV33_12670.
(5) Butyryl-[acp] + Malonyl-[acyl-carrier protein] => 3-Oxohexanoyl-[acp]. Butyryl-[acp] + Malonyl-[acyl-carrier protein] <=> 3-Oxohexanoyl-[acp] + CO2 + Acyl-carrier protein (R04952, EC 2.3.1.179). Catalysed by 3-oxoacyl-[acyl-carrier-protein] synthase II: FFWV33_05465.
(6) 3-Oxohexanoyl-[acp] => (3R)-3-Hydroxyhexanoyl-[acyl-carrier protein]. (3R)-3-Hydroxyhexanoyl-[acyl-carrier protein] + NADP+ <=> 3-Oxohexanoyl-[acp] + NADPH + H+ (R04953, EC 1.1.1.100). Catalysed by 3-oxoacyl-[acyl-carrier protein] reductase: FFWV33_00985, FFWV33_03965, FFWV33_13785, FFWV33_18870.
(7) (3R)-3-Hydroxyhexanoyl-[acyl-carrier protein] => trans-Hex-2-enoyl-[acp]. (3R)-3-Hydroxyhexanoyl-[acyl-carrier protein] <=> trans-Hex-2-enoyl-[acp] + H2O (R04954, EC 4.2.1.59). Catalysed by 3-hydroxyacyl-[acyl-carrier-protein] dehydratase: FFWV33_09340; UDP-3-O-[3-hydroxymyristoyl] N-acetylglucosamine deacetylase / 3-hydroxyacyl-[acyl-carrier-protein] dehydratase: FFWV33_13745.
(8) trans-Hex-2-enoyl-[acp] => Hexanoyl-[acp]. Hexanoyl-[acp] + NAD+ <=> trans-Hex-2-enoyl-[acp] + NADH + H+ (R04955, EC 1.3.1.9). Catalysed by enoyl-[acyl-carrier protein] reductase I: FFWV33_12670; enoyl-[acyl-carrier protein] reductase / trans-2-enoyl-CoA reductase (NAD+): FFWV33_13350; enoyl-[acyl-carrier protein] reductase II: FFWV33_18800. Alternatively: Hexanoyl-[acp] + NADP+ <=> trans-Hex-2-enoyl-[acp] + NADPH + H+ (R04956, EC 1.3.1.10). Catalysed by enoyl-[acyl-carrier protein] reductase I: FFWV33_12670.
(9) Hexanoyl-[acp] + Malonyl-[acyl-carrier protein] => 3-Oxooctanoyl-[acp]. Hexanoyl-[acp] + Malonyl-[acyl-carrier protein] <=> 3-Oxooctanoyl-[acp] + CO2 + Acyl-carrier protein (R04957, EC 2.3.1.179). Catalysed by 3-oxoacyl-[acyl-carrier-protein] synthase II: FFWV33_05465.
(10) 3-Oxooctanoyl-[acp] => (3R)-3-Hydroxyoctanoyl-[acyl-carrier protein]. (3R)-3-Hydroxyoctanoyl-[acyl-carrier protein] + NADP+ <=> 3-Oxooctanoyl-[acp] + NADPH + H+ (R04536, EC 1.1.1.100). Catalysed by 3-oxoacyl-[acyl-carrier protein] reductase: FFWV33_00985, FFWV33_03965, FFWV33_13785, FFWV33_18870.
(11) (3R)-3-Hydroxyoctanoyl-[acyl-carrier protein] => trans-Oct-2-enoyl-[acp]. (3R)-3-Hydroxyoctanoyl-[acyl-carrier protein] <=> trans-Oct-2-enoyl-[acp] + H2O (R04537, EC 4.2.1.59). Catalysed by 3-hydroxyacyl-[acyl-carrier-protein] dehydratase: FFWV33_09340; UDP-3-O-[3-hydroxymyristoyl] N-acetylglucosamine deacetylase / 3-hydroxyacyl-[acyl-carrier-protein] dehydratase: FFWV33_13745.
(12) trans-Oct-2-enoyl-[acp] => Octanoyl-[acp]. Octanoyl-[acp] + NAD+ <=> trans-Oct-2-enoyl-[acp] + NADH + H+ (R04958, EC 1.3.1.9). Catalysed by enoyl-[acyl-carrier protein] reductase I: FFWV33_12670; enoyl-[acyl-carrier protein] reductase / trans-2-enoyl-CoA reductase (NAD+): FFWV33_13350; enoyl-[acyl-carrier protein] reductase II: FFWV33_18800. Alternatively: Octanoyl-[acp] + NADP+ <=> trans-Oct-2-enoyl-[acp] + NADPH + H+ (R04959, EC 1.3.1.10). Catalysed by enoyl-[acyl-carrier protein] reductase I: FFWV33_12670.
(13) Octanoyl-[acp] + Malonyl-[acyl-carrier protein] => 3-Oxodecanoyl-[acp]. Octanoyl-[acp] + Malonyl-[acyl-carrier protein] <=> 3-Oxodecanoyl-[acp] + CO2 + Acyl-carrier protein (R04960, EC 2.3.1.179). Catalysed by 3-oxoacyl-[acyl-carrier-protein] synthase II: FFWV33_05465.
(14) 3-Oxodecanoyl-[acp] => (3R)-3-Hydroxydecanoyl-[acyl-carrier protein]. (3R)-3-Hydroxydecanoyl-[acyl-carrier protein] + NADP+ <=> 3-Oxodecanoyl-[acp] + NADPH (R04534, EC 1.1.1.100). Catalysed by 3-oxoacyl-[acyl-carrier protein] reductase: FFWV33_00985, FFWV33_03965, FFWV33_13785, FFWV33_18870.
(15) (3R)-3-Hydroxydecanoyl-[acyl-carrier protein] => trans-Dec-2-enoyl-[acp]. (3R)-3-Hydroxydecanoyl-[acyl-carrier protein] <=> trans-Dec-2-enoyl-[acp] + H2O (R04535, EC 4.2.1.59). Catalysed by 3-hydroxyacyl-[acyl-carrier-protein] dehydratase: FFWV33_09340; UDP-3-O-[3-hydroxymyristoyl] N-acetylglucosamine deacetylase / 3-hydroxyacyl-[acyl-carrier-protein] dehydratase: FFWV33_13745.
(16) trans-Dec-2-enoyl-[acp] => Decanoyl-[acp]. Decanoyl-[acp] + NAD+ <=> trans-Dec-2-enoyl-[acp] + NADH + H+ (R04961, EC 1.3.1.9). Catalysed by enoyl-[acyl-carrier protein] reductase I: FFWV33_12670; enoyl-[acyl-carrier protein] reductase / trans-2-enoyl-CoA reductase (NAD+): FFWV33_13350; enoyl-[acyl-carrier protein] reductase II: FFWV33_18800. Alternatively: Decanoyl-[acp] + NADP+ <=> trans-Dec-2-enoyl-[acp] + NADPH + H+ (R04962, EC 1.3.1.10). Catalysed by enoyl-[acyl-carrier protein] reductase I: FFWV33_12670.
(17) Decanoyl-[acp] + Malonyl-[acyl-carrier protein] => 3-Oxododecanoyl-[acp]. Decanoyl-[acp] + Malonyl-[acyl-carrier protein] <=> 3-Oxododecanoyl-[acp] + CO2 + Acyl-carrier protein (R04963, EC 2.3.1.179). Catalysed by 3-oxoacyl-[acyl-carrier-protein] synthase II: FFWV33_05465.
(18) 3-Oxododecanoyl-[acp] => (3R)-3-Hydroxydodecanoyl-[acyl-carrier protein]. (3R)-3-Hydroxydodecanoyl-[acyl-carrier protein] + NADP+ <=> 3-Oxododecanoyl-[acp] + NADPH + H+ (R04964, EC 1.1.1.100). Catalysed by 3-oxoacyl-[acyl-carrier protein] reductase: FFWV33_00985, FFWV33_03965, FFWV33_13785, FFWV33_18870.
(19) (3R)-3-Hydroxydodecanoyl-[acyl-carrier protein] => trans-Dodec-2-enoyl-[acp]. (3R)-3-Hydroxydodecanoyl-[acyl-carrier protein] <=> trans-Dodec-2-enoyl-[acp] + H2O (R04965, EC 4.2.1.59). Catalysed by 3-hydroxyacyl-[acyl-carrier-protein] dehydratase: FFWV33_09340; UDP-3-O-[3-hydroxymyristoyl] N-acetylglucosamine deacetylase / 3-hydroxyacyl-[acyl-carrier-protein] dehydratase: FFWV33_13745.
(20) trans-Dodec-2-enoyl-[acp] => Dodecanoyl-[acyl-carrier protein]. Dodecanoyl-[acyl-carrier protein] + NAD+ <=> trans-Dodec-2-enoyl-[acp] + NADH + H+ (R04724, EC 1.3.1.9). Catalysed by enoyl-[acyl-carrier protein] reductase I: FFWV33_12670; enoyl-[acyl-carrier protein] reductase / trans-2-enoyl-CoA reductase (NAD+): FFWV33_13350; enoyl-[acyl-carrier protein] reductase II: FFWV33_18800. Alternatively: Dodecanoyl-[acyl-carrier protein] + NADP+ <=> trans-Dodec-2-enoyl-[acp] + NADPH + H+ (R04725, EC 1.3.1.10). Catalysed by enoyl-[acyl-carrier protein] reductase I: FFWV33_12670.
(21) Dodecanoyl-[acyl-carrier protein] + Malonyl-[acyl-carrier protein] => 3-Oxotetradecanoyl-[acp]. Dodecanoyl-[acyl-carrier protein] + Malonyl-[acyl-carrier protein] <=> 3-Oxotetradecanoyl-[acp] + CO2 + Acyl-carrier protein (R04726, EC 2.3.1.179). Catalysed by 3-oxoacyl-[acyl-carrier-protein] synthase II: FFWV33_05465.
(22) 3-Oxotetradecanoyl-[acp] => (3R)-3-Hydroxytetradecanoyl-[acyl-carrier protein]. (3R)-3-Hydroxytetradecanoyl-[acyl-carrier protein] + NADP+ <=> 3-Oxotetradecanoyl-[acp] + NADPH + H+ (R04566, EC 1.1.1.100). Catalysed by 3-oxoacyl-[acyl-carrier protein] reductase: FFWV33_00985, FFWV33_03965, FFWV33_13785, FFWV33_18870.
(23) (3R)-3-Hydroxytetradecanoyl-[acyl-carrier protein] => trans-Tetradec-2-enoyl-[acp]. (3R)-3-Hydroxytetradecanoyl-[acyl-carrier protein] <=> trans-Tetradec-2-enoyl-[acp] + H2O (R04568, EC 4.2.1.59). Catalysed by 3-hydroxyacyl-[acyl-carrier-protein] dehydratase: FFWV33_09340; UDP-3-O-[3-hydroxymyristoyl] N-acetylglucosamine deacetylase / 3-hydroxyacyl-[acyl-carrier-protein] dehydratase: FFWV33_13745.
(24) trans-Tetradec-2-enoyl-[acp] => Tetradecanoyl-[acp]. Tetradecanoyl-[acp] + NAD+ <=> trans-Tetradec-2-enoyl-[acp] + NADH + H+ (R04966, EC 1.3.1.9). Catalysed by enoyl-[acyl-carrier protein] reductase I: FFWV33_12670; enoyl-[acyl-carrier protein] reductase / trans-2-enoyl-CoA reductase (NAD+): FFWV33_13350; enoyl-[acyl-carrier protein] reductase II: FFWV33_18800. Alternatively: Tetradecanoyl-[acp] + NADP+ <=> trans-Tetradec-2-enoyl-[acp] + NADPH + H+ (R04967, EC 1.3.1.10). Catalysed by enoyl-[acyl-carrier protein] reductase I: FFWV33_12670.
(25) Tetradecanoyl-[acp] + Malonyl-[acyl-carrier protein] => 3-Oxohexadecanoyl-[acp]. Tetradecanoyl-[acp] + Malonyl-[acyl-carrier protein] <=> 3-Oxohexadecanoyl-[acp] + CO2 + Acyl-carrier protein (R04968, EC 2.3.1.179). Catalysed by 3-oxoacyl-[acyl-carrier-protein] synthase II: FFWV33_05465.
(26) 3-Oxohexadecanoyl-[acp] => (3R)-3-Hydroxypalmitoyl-[acyl-carrier protein]. (3R)-3-Hydroxypalmitoyl-[acyl-carrier protein] + NADP+ <=> 3-Oxohexadecanoyl-[acp] + NADPH + H+ (R04543, EC 1.1.1.100). Catalysed by 3-oxoacyl-[acyl-carrier protein] reductase: FFWV33_00985, FFWV33_03965, FFWV33_13785, FFWV33_18870.
(27) (3R)-3-Hydroxypalmitoyl-[acyl-carrier protein] => trans-Hexadec-2-enoyl-[acp]. (3R)-3-Hydroxypalmitoyl-[acyl-carrier protein] <=> trans-Hexadec-2-enoyl-[acp] + H2O (R04544, EC 4.2.1.59). Catalysed by 3-hydroxyacyl-[acyl-carrier-protein] dehydratase: FFWV33_09340; UDP-3-O-[3-hydroxymyristoyl] N-acetylglucosamine deacetylase / 3-hydroxyacyl-[acyl-carrier-protein] dehydratase: FFWV33_13745.
(28) trans-Hexadec-2-enoyl-[acp] => Hexadecanoyl-[acp]. Hexadecanoyl-[acp] + NAD+ <=> trans-Hexadec-2-enoyl-[acp] + NADH + H+ (R04969, EC 1.3.1.9). Catalysed by enoyl-[acyl-carrier protein] reductase I: FFWV33_12670; enoyl-[acyl-carrier protein] reductase / trans-2-enoyl-CoA reductase (NAD+): FFWV33_13350; enoyl-[acyl-carrier protein] reductase II: FFWV33_18800. Alternatively: Hexadecanoyl-[acp] + NADP+ <=> trans-Hexadec-2-enoyl-[acp] + NADPH + H+ (R04970, EC 1.3.1.10). Catalysed by enoyl-[acyl-carrier protein] reductase I: FFWV33_12670.

Fatty acid biosynthesis, initiation (module M00082, complete in this genome):
(1) Acetyl-CoA => Malonyl-CoA. ATP + Acetyl-CoA + HCO3- <=> ADP + Orthophosphate + Malonyl-CoA (R00742, EC 6.4.1.2). Catalysed by acetyl-CoA carboxylase, biotin carboxylase subunit: FFWV33_05775; acetyl-CoA carboxylase carboxyl transferase subunit alpha: FFWV33_10815; acetyl-CoA carboxylase carboxyl transferase subunit beta: FFWV33_06620; acetyl-CoA carboxylase biotin carboxyl carrier protein: FFWV33_05780.
(2) Malonyl-CoA => Malonyl-[acyl-carrier protein]. Malonyl-CoA + Acyl-carrier protein <=> CoA + Malonyl-[acyl-carrier protein] (R01626, EC 2.3.1.39). Catalysed by [acyl-carrier-protein] S-malonyltransferase: FFWV33_01415.
(3) From the substrate of step 1: Acetyl-CoA => Acetyl-[acyl-carrier protein]. Reaction R01624. No gene is listed for this step.
(4) Acetyl-[acyl-carrier protein] + Malonyl-[acyl-carrier protein] => Acetoacetyl-[acp]. Reaction R04355 (FFWV33_05465), as in step 1 of module M00083.
* Alternative to steps 3-4: Acetyl-CoA + Malonyl-[acyl-carrier protein] => Acetoacetyl-[acp]. Acetyl-CoA + Malonyl-[acyl-carrier protein] <=> Acetoacetyl-[acp] + CoA + CO2 (R10707, EC 2.3.1.180). Catalysed by 3-oxoacyl-[acyl-carrier-protein] synthase III: FFWV33_05785, FFWV33_07235, FFWV33_08230, FFWV33_16735.

Further reactions:
* (S)-3-Hydroxyhexadecanoyl-CoA <=> 3-Oxopalmitoyl-CoA. (S)-3-Hydroxyhexadecanoyl-CoA + NAD+ <=> 3-Oxopalmitoyl-CoA + NADH + H+ (R04737, EC 1.1.1.35). Catalysed by 3-hydroxyacyl-CoA dehydrogenase: FFWV33_17545; 3-hydroxyacyl-CoA dehydrogenase: FFWV33_09955.
* 3-Oxopalmitoyl-CoA <=> Tetradecanoyl-CoA + Acetyl-CoA. Tetradecanoyl-CoA + Acetyl-CoA <=> CoA + 3-Oxopalmitoyl-CoA (R03991, EC 2.3.1.16). Catalysed by acetyl-CoA acyltransferase: FFWV33_09950.
* (S)-3-Hydroxytetradecanoyl-CoA <=> 3-Oxotetradecanoyl-CoA. (S)-3-Hydroxytetradecanoyl-CoA + NAD+ <=> 3-Oxotetradecanoyl-CoA + NADH (R04739, EC 1.1.1.35). Catalysed by 3-hydroxyacyl-CoA dehydrogenase: FFWV33_17545; 3-hydroxyacyl-CoA dehydrogenase: FFWV33_09955.
* 3-Oxotetradecanoyl-CoA <=> Lauroyl-CoA + Acetyl-CoA. Lauroyl-CoA + Acetyl-CoA <=> CoA + 3-Oxotetradecanoyl-CoA (R03858, EC 2.3.1.16). Catalysed by acetyl-CoA acyltransferase: FFWV33_09950.
* (S)-3-Hydroxydodecanoyl-CoA <=> 3-Oxododecanoyl-CoA. (S)-3-Hydroxydodecanoyl-CoA + NAD+ <=> 3-Oxododecanoyl-CoA + NADH + H+ (R04741, EC 1.1.1.35). Catalysed by 3-hydroxyacyl-CoA dehydrogenase: FFWV33_17545; 3-hydroxyacyl-CoA dehydrogenase: FFWV33_09955.
* 3-Oxododecanoyl-CoA <=> Decanoyl-CoA + Acetyl-CoA. Decanoyl-CoA + Acetyl-CoA <=> CoA + 3-Oxododecanoyl-CoA (R04742, EC 2.3.1.16). Catalysed by acetyl-CoA acyltransferase: FFWV33_09950.
* (S)-Hydroxydecanoyl-CoA <=> 3-Oxodecanoyl-CoA. (S)-Hydroxydecanoyl-CoA + NAD+ <=> 3-Oxodecanoyl-CoA + NADH + H+ (R04743, EC 1.1.1.35). Catalysed by 3-hydroxyacyl-CoA dehydrogenase: FFWV33_17545; 3-hydroxyacyl-CoA dehydrogenase: FFWV33_09955.
* 3-Oxodecanoyl-CoA <=> Octanoyl-CoA + Acetyl-CoA. Octanoyl-CoA + Acetyl-CoA <=> CoA + 3-Oxodecanoyl-CoA (R03778, EC 2.3.1.16). Catalysed by acetyl-CoA acyltransferase: FFWV33_09950.
* (S)-3-Hydroxyoctanoyl-CoA <=> 3-Oxooctanoyl-CoA. (S)-3-Hydroxyoctanoyl-CoA + NAD+ <=> 3-Oxooctanoyl-CoA + NADH + H+ (R04745, EC 1.1.1.35). Catalysed by 3-hydroxyacyl-CoA dehydrogenase: FFWV33_17545; 3-hydroxyacyl-CoA dehydrogenase: FFWV33_09955.
* 3-Oxooctanoyl-CoA <=> Hexanoyl-CoA + Acetyl-CoA. Hexanoyl-CoA + Acetyl-CoA <=> CoA + 3-Oxooctanoyl-CoA (R04747, EC 2.3.1.16). Catalysed by acetyl-CoA acyltransferase: FFWV33_09950.
* (S)-Hydroxyhexanoyl-CoA <=> 3-Oxohexanoyl-CoA. (S)-Hydroxyhexanoyl-CoA + NAD+ <=> 3-Oxohexanoyl-CoA + NADH + H+ (R04748, EC 1.1.1.35). Catalysed by 3-hydroxyacyl-CoA dehydrogenase: FFWV33_17545; 3-hydroxyacyl-CoA dehydrogenase: FFWV33_09955.
* 3-Oxohexanoyl-CoA <=> Butanoyl-CoA + Acetyl-CoA. Acetyl-CoA + Butanoyl-CoA <=> CoA + 3-Oxohexanoyl-CoA (R01177, EC 2.3.1.16, 2.3.1.9). Catalysed by acetyl-CoA C-acetyltransferase: FFWV33_16150; acetyl-CoA acyltransferase: FFWV33_09950.
* (S)-3-Hydroxybutanoyl-CoA <=> Acetoacetyl-CoA. (S)-3-Hydroxybutanoyl-CoA + NAD+ <=> Acetoacetyl-CoA + NADH + H+ (R01975, EC 1.1.1.35). Catalysed by 3-hydroxyacyl-CoA dehydrogenase: FFWV33_17545; 3-hydroxyacyl-CoA dehydrogenase: FFWV33_09955.
* Acetoacetyl-CoA <=> Acetyl-CoA. 2 Acetyl-CoA <=> CoA + Acetoacetyl-CoA (R00238, EC 2.3.1.16, 2.3.1.9). Catalysed by acetyl-CoA C-acetyltransferase: FFWV33_16150; acetyl-CoA acyltransferase: FFWV33_09950.
* Hexadecanoic acid => Palmitoyl-CoA. ATP + Hexadecanoic acid + CoA <=> AMP + Palmitoyl-CoA + Diphosphate (R01280, EC 6.2.1.3). Catalysed by long-chain-fatty-acid---CoA ligase: FFWV33_09965.
* Hexadecanoyl-[acp] => 3-Oxostearoyl-[acp]. Hexadecanoyl-[acp] + Malonyl-[acyl-carrier protein] <=> 3-Oxostearoyl-[acp] + Acyl-carrier protein + CO2 (R07762, EC 2.3.1.179). Catalysed by 3-oxoacyl-[acyl-carrier-protein] synthase II: FFWV33_05465.
* 3-Oxostearoyl-[acp] => (3R)-3-Hydroxyoctadecanoyl-[acyl-carrier protein]. 3-Oxostearoyl-[acp] + NADPH + H+ <=> (3R)-3-Hydroxyoctadecanoyl-[acyl-carrier protein] + NADP+ (R07763, EC 1.1.1.100). Catalysed by 3-oxoacyl-[acyl-carrier protein] reductase: FFWV33_00985, FFWV33_03965, FFWV33_13785, FFWV33_18870.
* (3R)-3-Hydroxyoctadecanoyl-[acyl-carrier protein] => (2E)-Octadecenoyl-[acp]. (3R)-3-Hydroxyoctadecanoyl-[acyl-carrier protein] <=> (2E)-Octadecenoyl-[acp] + H2O (R07764, EC 2.3.1.-, 4.2.1.-). Catalysed by 3-hydroxyacyl-[acyl-carrier-protein] dehydratase: FFWV33_09340.
* (2E)-Octadecenoyl-[acp] => Octadecanoyl-[acyl-carrier protein]. (2E)-Octadecenoyl-[acp] + NADH + H+ <=> Octadecanoyl-[acyl-carrier protein] + NAD+ (R07765, EC 1.3.1.9). Catalysed by enoyl-[acyl-carrier protein] reductase I: FFWV33_12670; enoyl-[acyl-carrier protein] reductase II: FFWV33_18800.
* Links Octadecanoyl-[acyl-carrier protein] and Oleoyl-[acyl-carrier protein]. Octadecanoyl-[acyl-carrier protein] + 2 Reduced ferredoxin + Oxygen + 2 H+ <=> Oleoyl-[acyl-carrier protein] + 2 Oxidized ferredoxin + 2 H2O (R03370, EC 1.14.19.2). Catalysed by acyl-[acyl-carrier protein] desaturase: FFWV33_04775.

Modules complete in this genome:
* beta-Oxidation, acyl-CoA synthesis (M00086)
* Fatty acid biosynthesis, initiation (M00082)
* Fatty acid biosynthesis, elongation (M00083)
